Fatty acid biosynthesis in Pseudomonas mendocina (strain ymp)
Subsystem of Path2Models BMID000000140795, a genome-scale metabolic model of Pseudomonas mendocina (strain ymp). It holds 44 reactions and 23 genes.
The model assigns no subsystems; reactions are grouped by the KEGG pathway of their KEGG reaction, so a group may be only a fragment of its pathway. Arrows are two-way because the pipeline did not curate directions.

1. R07765, EC 1.3.1.93
   H(+) + NADH(2-) + (2E)-Octadecenoyl-[acp] <-> Octadecanoyl-[acyl-carrier protein] + NAD(+)  (intracellular)
   Genes: Pmen_2056

2. Hexadecanoyl-[acyl-carrier protein]:malonyl-CoA C-acyltransferase(decarboxylating, oxoacyl- and enoyl-reducing), EC 1.3.1.9, 2.3.1.86
   H(+) + NADH(2-) + trans-Hexadec-2-enoyl-[acp] <-> NAD(+) + palmitoyl-[acyl-carrier protein]  (intracellular)
   Genes: Pmen_2056

3. R07762, EC 2.3.1.179, 2.3.1.199, 2.3.1.41
   CO(2) + 3-Oxostearoyl-[acp] + holo-[acyl-carrier protein] <-> carboxyacetyl-[acyl-carrier protein] + palmitoyl-[acyl-carrier protein]  (intracellular)
   Genes: Pmen_1630 or Pmen_2335 or Pmen_2470

4. Hexadecanoyl-[acyl-carrier protein:malonyl-CoA C-acyltransferase(decarboxylating, oxoacyl- and enoyl-reducing and thioester-hydrolysing), EC 1.3.1.10, 2.3.1.85
   H(+) + trans-Hexadec-2-enoyl-[acp] + NADPH <-> NADP(+) + palmitoyl-[acyl-carrier protein]  (intracellular)
   Genes: Pmen_2056

5. R07763, EC 1.1.1.100
   H(+) + 3-Oxostearoyl-[acp] + NADPH <-> 3-Hydroxyoctadecanoyl-[acp] + NADP(+)  (intracellular)
   Genes: Pmen_0744 or Pmen_1628 or Pmen_3684

6. R07764, EC 4.2.1.134
   H2O + (2E)-Octadecenoyl-[acp] <-> 3-Hydroxyoctadecanoyl-[acp]  (intracellular)
   Genes: Pmen_3042

7. (3R)-3-Hydroxypalmitoyl-[acyl-carrier-protein]:NADP+ oxidoreductase, EC 1.1.1.100, 2.3.1.85, 2.3.1.86
   H(+) + 3-oxopalmitoyl-[acyl-carrier protein] + NADPH <-> (3R)-3-Hydroxypalmitoyl-[acyl-carrier protein] + NADP(+)  (intracellular)
   Genes: Pmen_0744 or Pmen_1628 or Pmen_3684

8. (3R)-3-Hydroxypalmitoyl-[acyl-carrier-protein] hydro-lyase, EC 2.3.1.85, 2.3.1.86, 4.2.1.59, 4.2.1.61
   H2O + trans-Hexadec-2-enoyl-[acp] <-> (3R)-3-Hydroxypalmitoyl-[acyl-carrier protein]  (intracellular)
   Genes: Pmen_2469 or Pmen_3042

9. (3R)-3-Hydroxytetradecanoyl-[acyl-carrier-protein]:NADP+ oxidoreductase, EC 1.1.1.100, 2.3.1.85, 2.3.1.86
   H(+) + 3-Oxotetradecanoyl-[acp] + NADPH <-> (3R)-3-Hydroxytetradecanoyl-[acyl-carrier protein] + NADP(+)  (intracellular)
   Genes: Pmen_0744 or Pmen_1628 or Pmen_3684

10. (3R)-3-Hydroxypalmitoyl-[acyl-carrier-protein] hydro-lyase, EC 2.3.1.85, 2.3.1.86, 4.2.1.59, 4.2.1.61
   H2O + trans-Tetradec-2-enoyl-[acp] <-> (3R)-3-Hydroxytetradecanoyl-[acyl-carrier protein]  (intracellular)
   Genes: Pmen_2469 or Pmen_3042

11. (3R)-3-Hydroxydodecanoyl-[acyl-carrier-protein]:NADP+ oxidoreductase, EC 1.1.1.100, 2.3.1.85, 2.3.1.86
   H(+) + 3-Oxododecanoyl-[acp] + NADPH <-> (R)-3-Hydroxydodecanoyl-[acp] + NADP(+)  (intracellular)
   Genes: Pmen_0744 or Pmen_1628 or Pmen_3684

12. (3R)-3-Hydroxybutanoyl-[acyl-carrier-protein] hydro-lyase, EC 2.3.1.85, 2.3.1.86, 4.2.1.58, 4.2.1.59, 4.2.1.60, 4.2.1.61
   H2O + trans-Dodec-2-enoyl-[acp] <-> (R)-3-Hydroxydodecanoyl-[acp]  (intracellular)
   Genes: Pmen_2469 or Pmen_3042

13. (3R)-3-Hydroxydecanoyl-[acyl-carrier-protein]:NADP+ oxidoreductase, EC 1.1.1.100, 2.3.1.85, 2.3.1.86
   H(+) + 3-Oxodecanoyl-[acp] + NADPH <-> (3R)-3-Hydroxydecanoyl-[acyl-carrier protein] + NADP(+)  (intracellular)
   Genes: Pmen_0744 or Pmen_1628 or Pmen_3684

14. (3R)-3-Hydroxybutanoyl-[acyl-carrier-protein] hydro-lyase, EC 2.3.1.85, 2.3.1.86, 4.2.1.58, 4.2.1.59, 4.2.1.60, 4.2.1.61
   H2O + trans-Dec-2-enoyl-[acp] <-> (3R)-3-Hydroxydecanoyl-[acyl-carrier protein]  (intracellular)
   Genes: Pmen_2469 or Pmen_3042

15. (3R)-3-Hydroxyoctanoyl-[acyl-carrier-protein]:NADP+ oxidoreductase, EC 1.1.1.100, 2.3.1.85, 2.3.1.86
   H(+) + 3-Oxooctanoyl-[acp] + NADPH <-> (3R)-3-Hydroxyoctanoyl-[acyl-carrier protein] + NADP(+)  (intracellular)
   Genes: Pmen_0744 or Pmen_1628 or Pmen_3684

16. (3R)-3-Hydroxybutanoyl-[acyl-carrier-protein] hydro-lyase, EC 2.3.1.85, 2.3.1.86, 4.2.1.58, 4.2.1.59, 4.2.1.61
   H2O + trans-Oct-2-enoyl-[acp] <-> (3R)-3-Hydroxyoctanoyl-[acyl-carrier protein]  (intracellular)
   Genes: Pmen_2469 or Pmen_3042

17. (3R)-3-Hydroxyhexanoyl-[acyl-carrier-protein]:NADP+ oxidoreductase, EC 1.1.1.100, 2.3.1.85, 2.3.1.86
   H(+) + 3-Oxohexanoyl-[acp] + NADPH <-> (R)-3-Hydroxyhexanoyl-[acp] + NADP(+)  (intracellular)
   Genes: Pmen_0744 or Pmen_1628 or Pmen_3684

18. (3R)-3-Hydroxybutanoyl-[acyl-carrier-protein] hydro-lyase, EC 2.3.1.85, 2.3.1.86, 4.2.1.58, 4.2.1.59
   H2O + trans-Hex-2-enoyl-[acp] <-> (R)-3-Hydroxyhexanoyl-[acp]  (intracellular)
   Genes: Pmen_2469 or Pmen_3042

19. (3R)-3-Hydroxybutanoyl-[acyl-carrier protein]:NADP+ oxidoreductase, EC 1.1.1.100, 2.3.1.85, 2.3.1.86
   H(+) + acetoacetyl-[acyl-carrier protein] + NADPH <-> NADP(+) + (3R)-3-Hydroxybutanoyl-[acyl-carrier protein]  (intracellular)
   Genes: Pmen_0744 or Pmen_1628 or Pmen_3684

20. (3R)-3-Hydroxybutanoyl-[acyl-carrier-protein] hydro-lyase, EC 4.2.1.58, 4.2.1.59
   H2O + But-2-enoyl-[acyl-carrier protein] <-> (3R)-3-Hydroxybutanoyl-[acyl-carrier protein]  (intracellular)
   Genes: Pmen_2469 or Pmen_3042

21. Tetradecanoyl-[acyl-carrier protein]:malonyl-CoA C-acyltransferase(decarboxylating, oxoacyl- and enoyl-reducing and thioester-hydrolysing), EC 1.3.1.10, 2.3.1.85
   H(+) + trans-Tetradec-2-enoyl-[acp] + NADPH <-> NADP(+) + myristoyl-[acyl-carrier protein]  (intracellular)
   Genes: Pmen_2056

22. Tetradecanoyl-[acyl-carrier protein]:malonyl-[acyl-carrier-protein] C-acyltransferase (decarboxylating), EC 2.3.1.179, 2.3.1.180, 2.3.1.41, 2.3.1.85, 2.3.1.86
   CO(2) + 3-oxopalmitoyl-[acyl-carrier protein] + holo-[acyl-carrier protein] <-> carboxyacetyl-[acyl-carrier protein] + myristoyl-[acyl-carrier protein]  (intracellular)
   Genes: Pmen_1630 or Pmen_2335 or Pmen_2470

23. dodecanoyl-[acyl-carrier-protein]:malonyl-[acyl-carrier-protein] C-acyltransferase (decarboxylating), EC 2.3.1.179, 2.3.1.180, 2.3.1.41, 2.3.1.85, 2.3.1.86
   CO(2) + 3-Oxotetradecanoyl-[acp] + holo-[acyl-carrier protein] <-> carboxyacetyl-[acyl-carrier protein] + a dodecanoyl-[acp]  (intracellular)
   Genes: Pmen_1630 or Pmen_2335 or Pmen_2470

24. Dodecanoyl-[acyl-carrier protein]:malonyl-CoA C-acyltransferase(decarboxylating, oxoacyl- and enoyl-reducing), EC 1.3.1.9, 2.3.1.86
   H(+) + NADH(2-) + trans-Dodec-2-enoyl-[acp] <-> a dodecanoyl-[acp] + NAD(+)  (intracellular)
   Genes: Pmen_2056

25. Dodecanoyl-[acyl-carrier protein]: malonyl-CoA C-acyltransferase(decarboxylating, oxoacyl- and enoyl-reducing and thioester-hydrolysing), EC 1.3.1.10, 2.3.1.85
   H(+) + trans-Dodec-2-enoyl-[acp] + NADPH <-> NADP(+) + a dodecanoyl-[acp]  (intracellular)
   Genes: Pmen_2056

26. Dodecanoyl-[acyl-carrier-protein] hydrolase, EC 3.1.2.14, 3.1.2.21
   H2O + a dodecanoyl-[acp] <-> H(+) + laurate + holo-[acyl-carrier protein]  (intracellular)

27. Decanoyl-[acyl-carrier protein]:malonyl-[acyl-carrier-protein] C-acyltransferase (decarboxylating), EC 2.3.1.179, 2.3.1.180, 2.3.1.41, 2.3.1.85, 2.3.1.86
   CO(2) + 3-Oxododecanoyl-[acp] + holo-[acyl-carrier protein] <-> decanoyl-[acyl-carrier protein] + carboxyacetyl-[acyl-carrier protein]  (intracellular)
   Genes: Pmen_1630 or Pmen_2335 or Pmen_2470

28. Decanoyl-[acyl-carrier protein]:malonyl-CoA C-acyltransferase(decarboxylating, oxoacyl- and enoyl-reducing), EC 1.3.1.9, 2.3.1.86
   H(+) + NADH(2-) + trans-Dec-2-enoyl-[acp] <-> decanoyl-[acyl-carrier protein] + NAD(+)  (intracellular)
   Genes: Pmen_2056

29. Decanoyl-[acyl-carrier protein]:malonyl-CoA C-acyltransferase(decarboxylating, oxoacyl- and enoyl-reducing and thioester-hydrolysing), EC 1.3.1.10, 2.3.1.85
   H(+) + trans-Dec-2-enoyl-[acp] + NADPH <-> decanoyl-[acyl-carrier protein] + NADP(+)  (intracellular)
   Genes: Pmen_2056

30. Octanoyl-[acyl-carrier protein]:malonyl-CoA C-acyltransferase(decarboxylating, oxoacyl- and enoyl-reducing and thioester-hydrolysing), EC 1.3.1.10, 2.3.1.85
   H(+) + trans-Oct-2-enoyl-[acp] + NADPH <-> NADP(+) + octanoyl-[acyl-carrier protein]  (intracellular)
   Genes: Pmen_2056

31. Hexanoyl-[acyl-carrier protein]:oxoacyl- and enoyl-reducing and thioester-hydrolysing), EC 1.3.1.10, 2.3.1.85
   H(+) + trans-Hex-2-enoyl-[acp] + NADPH <-> Hexanoyl-[acp] + NADP(+)  (intracellular)
   Genes: Pmen_2056

32. hexanoyl-[acyl-carrier protein]:malonyl-[acyl-carrier-protein] C-acyltransferase (decarboxylating), EC 2.3.1.179, 2.3.1.180, 2.3.1.41, 2.3.1.85, 2.3.1.86
   CO(2) + 3-Oxooctanoyl-[acp] + holo-[acyl-carrier protein] <-> carboxyacetyl-[acyl-carrier protein] + Hexanoyl-[acp]  (intracellular)
   Genes: Pmen_1630 or Pmen_2335 or Pmen_2470

33. Hexanoyl-[acyl-carrier protein]:malonyl-CoA C-acyltransferase(decarboxylating, oxoacyl- and enoyl-reducing), EC 1.3.1.9, 2.3.1.86
   H(+) + NADH(2-) + trans-Hex-2-enoyl-[acp] <-> Hexanoyl-[acp] + NAD(+)  (intracellular)
   Genes: Pmen_2056

34. Tetradecanoyl-[acyl-carrier protein]:malonyl-CoA C-acyltransferase(decarboxylating, oxoacyl- and enoyl-reducing), EC 1.3.1.9, 2.3.1.86
   H(+) + NADH(2-) + trans-Tetradec-2-enoyl-[acp] <-> myristoyl-[acyl-carrier protein] + NAD(+)  (intracellular)
   Genes: Pmen_2056

35. Octanoyl-[acyl-carrier protein]:malonyl-CoA C-acyltransferase(decarboxylating, oxoacyl- and enoyl-reducing), EC 1.3.1.9, 2.3.1.86
   H(+) + NADH(2-) + trans-Oct-2-enoyl-[acp] <-> NAD(+) + octanoyl-[acyl-carrier protein]  (intracellular)
   Genes: Pmen_2056

36. Butyryl-[acyl-carrier protein]:malonyl-CoA C-acyltransferase(decarboxylating, oxoacyl- and enoyl-reducing), EC 1.3.1.9, 2.3.1.86
   H(+) + NADH(2-) + But-2-enoyl-[acyl-carrier protein] <-> Butyryl-[acp] + NAD(+)  (intracellular)
   Genes: Pmen_2056

37. butyryl-[acyl-carrier protein]:malonyl-[acyl-carrier-protein] C-acyltransferase (decarboxylating), EC 2.3.1.179, 2.3.1.180, 2.3.1.41, 2.3.1.85, 2.3.1.86
   CO(2) + 3-Oxohexanoyl-[acp] + holo-[acyl-carrier protein] <-> carboxyacetyl-[acyl-carrier protein] + Butyryl-[acp]  (intracellular)
   Genes: Pmen_1630 or Pmen_2335 or Pmen_2470

38. Butyryl-[acyl-carrier protein]:malonyl-CoA C-acyltransferase(decarboxylating, oxoacyl- and enoyl-reducing and thioester-hydrolysing), EC 1.3.1.10
   H(+) + But-2-enoyl-[acyl-carrier protein] + NADPH <-> Butyryl-[acp] + NADP(+)  (intracellular)
   Genes: Pmen_2056

39. Octanoyl-[acyl-carrier protein]:malonyl-[acyl-carrier-protein] C-acyltransferase (decarboxylating), EC 2.3.1.179, 2.3.1.180, 2.3.1.41, 2.3.1.85, 2.3.1.86
   CO(2) + 3-Oxodecanoyl-[acp] + holo-[acyl-carrier protein] <-> carboxyacetyl-[acyl-carrier protein] + octanoyl-[acyl-carrier protein]  (intracellular)
   Genes: Pmen_1630 or Pmen_2335 or Pmen_2470

40. Malonyl-CoA:[acyl-carrier-protein] S-malonyltransferase, EC 2.3.1.0, 2.3.1.39, 2.3.1.85, 2.3.1.86
   CoA + carboxyacetyl-[acyl-carrier protein] <-> malonyl-CoA(5-) + holo-[acyl-carrier protein]  (intracellular)
   Genes: Pmen_1627

41. Acyl-[acyl-carrier-protein]:malonyl-[acyl-carrier-protein] C-acyltransferase (decarboxylating), EC 2.3.1.179, 2.3.1.180, 2.3.1.41, 2.3.1.85, 2.3.1.86
   acetyl-[acyl-carrier protein] + carboxyacetyl-[acyl-carrier protein] <-> acetoacetyl-[acyl-carrier protein] + CO(2) + holo-[acyl-carrier protein]  (intracellular)
   Genes: Pmen_2335 or Pmen_2470 or Pmen_1630

42. acetyl-CoA:[acyl-carrier-protein] S-acetyltransferase, EC 2.3.1.179, 2.3.1.180, 2.3.1.38, 2.3.1.41, 2.3.1.85, 2.3.1.86
   CoA + acetyl-[acyl-carrier protein] <-> acetyl-CoA(4-) + holo-[acyl-carrier protein]  (intracellular)
   Genes: MetaCyc_GHR6_2741_MONOMER or MetaCyc_GHR6_3623_MONOMER or MetaCyc_GHR6_3724_MONOMER or MetaCyc_GHR6_3880_MONOMER

43. Acetyl-CoA:carbon-dioxide ligase (ADP-forming), EC 6.4.1.2
   H(+) + malonyl-CoA(5-) + ADP + phosphate <-> acetyl-CoA(4-) + ATP + bicarbonate  (intracellular)
   Genes: Pmen_0713 or Pmen_0714 or Pmen_2715 or Pmen_3037

44. Palmitate:CoA ligase (AMP-forming), EC 6.2.1.12, 6.2.1.3
   diphosphate(3-) + AMP + palmitoyl-CoA <-> palmitate + CoA + ATP  (intracellular)
   Genes: Pmen_1495 or Pmen_1496 or Pmen_2970 or MetaCyc_GHR6_1515_MONOMER or MetaCyc_GHR6_1516_MONOMER